One subsystem of bin2_SPAdes_re-assembly_contigs.fa_assembly.RAST.mdl (vicru93/Community-scale-metabolic-modelling-in-AD), a genome-scale metabolic model of an organism or community that the file does not name: 5 reactions and 9 genes.
The model file names no subsystems; reactions are grouped by the subsystem or pathway that their identifiers have in BiGG, VMH, KEGG or MetaCyc, so a group may be only a fragment of its pathway.

1. oxaloacetate carboxy-lyase (pyruvate-forming), EC 4.1.1.112, 1.1.1.38, 4.1.1.3, 1.1.1.40
   Oxaloacetate + H+ → CO2 + Pyruvate  (cytosol)
   Genes: bin2_SPAdes_re-assembly_contigs.fa_assembly.RAST.CDS.1738 and bin2_SPAdes_re-assembly_contigs.fa_assembly.RAST.CDS.1519 and bin2_SPAdes_re-assembly_contigs.fa_assembly.RAST.CDS.1519_mRNA
   Rhea 15644, 15642; KEGG R00217; MetaNetX MNXR102097

2. (R)-Lactate:NAD+ oxidoreductase, EC 1.1.1.28
   NAD + D-Lactate ⇌ NADH + Pyruvate + H+  (cytosol)
   Genes: bin2_SPAdes_re-assembly_contigs.fa_assembly.RAST.CDS.558 and bin2_SPAdes_re-assembly_contigs.fa_assembly.RAST.CDS.558_mRNA
   Rhea 16371, 16372; KEGG R00704; MetaNetX MNXR101037

3. ATP:pyruvate,phosphate phosphotransferase, EC 2.7.9.1
   ATP + Phosphate + Pyruvate → PPi + AMP + Phosphoenolpyruvate + 2 H+  (cytosol)
   Genes: bin2_SPAdes_re-assembly_contigs.fa_assembly.RAST.CDS.909 and bin2_SPAdes_re-assembly_contigs.fa_assembly.RAST.CDS.909_mRNA
   Rhea 10759; KEGG R00206; MetaNetX MNXR103107

4. Acetyl-CoA:formate C-acetyltransferase, EC 2.3.1.54
   CoA + Pyruvate → Acetyl-CoA + Formate  (cytosol)
   Genes: bin2_SPAdes_re-assembly_contigs.fa_assembly.RAST.CDS.835_mRNA and bin2_SPAdes_re-assembly_contigs.fa_assembly.RAST.CDS.835
   Rhea 11847; KEGG R00212; MetaNetX MNXR102514

5. acetaldehyde:pyrroloquinoline-quinone oxidoreductase, EC 1.2.99.3
   Pyrroloquinoline-quinone + H2O + Acetaldehyde → PQQH2 + Acetate + H+  (cytosol)
   KEGG R01019; MetaNetX MNXR106792

Genes: bin2_SPAdes_re-assembly_contigs.fa_assembly.RAST.CDS.1738, bin2_SPAdes_re-assembly_contigs.fa_assembly.RAST.CDS.1519, bin2_SPAdes_re-assembly_contigs.fa_assembly.RAST.CDS.1519_mRNA, bin2_SPAdes_re-assembly_contigs.fa_assembly.RAST.CDS.558, bin2_SPAdes_re-assembly_contigs.fa_assembly.RAST.CDS.558_mRNA, bin2_SPAdes_re-assembly_contigs.fa_assembly.RAST.CDS.909, bin2_SPAdes_re-assembly_contigs.fa_assembly.RAST.CDS.909_mRNA, bin2_SPAdes_re-assembly_contigs.fa_assembly.RAST.CDS.835_mRNA, bin2_SPAdes_re-assembly_contigs.fa_assembly.RAST.CDS.835

Subsystem: Pyruvate metabolism